Anaplerotic Reactions in an organism or community that the file does not name
Subsystem of NL_bin_26_pep (JianfengLiu1/Biohydrogen_GEMs_iMeta), a genome-scale metabolic model of an organism or community that the file does not name. It holds 3 reactions and 3 genes.
The model file names no subsystems; reactions are grouped by the subsystem or pathway that their identifiers have in BiGG, VMH, KEGG or MetaCyc, so a group may be only a fragment of its pathway.

reaction | equation | compartment | EC | gene rule | PMID
ME2: Malic enzyme (NADP) | L-Malate + NADP+ → CO2 + NADPH + Pyruvate | cytosol | 1.1.1.40 | NL_bin_26_GM000022 | -
PPA: Inorganic diphosphatase | H2O + Diphosphate → H+ + 2 Phosphate | cytosol | 3.6.1.1 | NL_bin_26_GM000870 or NL_bin_26_GM001364 | -
PPA2: Inorganic triphosphatase | H2O + Inorganic triphosphate → H+ + Phosphate + Diphosphate | cytosol | 3.6.1.25 | NL_bin_26_GM000870 or NL_bin_26_GM001364 | -

Genes: NL_bin_26_GM000022, NL_bin_26_GM000870, NL_bin_26_GM001364